L-isoleucine biosynthesis II in Bacteroides caccae
Subsystem of Generated by homology with MetaCyc database (JunGeng/Microbiota-D3), a genome-scale metabolic model of Bacteroides caccae. It holds 6 reactions and 5 genes.

- 2-oxobutanoate + H+ + pyruvate → (S)-2-aceto-2-hydroxybutanoate + CO2 in the system. (S)-2-aceto-2-hydroxybutanoate synthase;acetohydroxybutanoate synthase;pyruvate:2-oxobutanoate acetaldehydetransferase (decarboxylating) (EC 2.2.1.6), encoded by WP_005678856.1. Rhea 27655; KEGG R08648.
- (S)-2-aceto-2-hydroxybutanoate + NADH-P-OR-NOP + H+ → (R)-2,3-dihydroxy-3-methylpentanoate + NAD(P)+ in the system. 2-aceto-2-hydroxy-butanoate:NADP+ oxidoreductase (isomerizing);2-aceto-2-hydroxy-butanoate isomeroreductase (EC 1.1.1.383), encoded by WP_005678860.1.
- (R)-2,3-dihydroxy-3-methylpentanoate → (S)-3-methyl-2-oxopentanoate + H2O in the system. 2,3-dihydroxy-3-methylvalerate hydro-lyase;(R)-2,3-dihydroxy-3-methylpentanoate dehydratase;dihydroxy-acid dehydratase (EC 4.2.1.9), encoded by WP_032855417.1. Rhea 27695; KEGG R05070.
- acetyl-CoA + pyruvate + H2O → CoA + (R)-citramalate + H+ in the system. (R)-citramalate synthase (EC 2.3.1.182), encoded by WP_085959281.1. Rhea 19046; KEGG R07399.
- (R)-citramalate ⇌ citraconate + H2O in the system. (R)-2-methylmalate hydro-lyase (2-methylmaleate-forming) (EC 4.2.1.35), encoded by WP_005679673.1. Rhea 22332; KEGG R03896.
- citraconate + H2O → (2R,3S)-3-methylmalate in the system. beta-methyl-D-malate hydro-lyase (2-methylmaleate-forming), encoded by WP_005679673.1. Rhea 42425; KEGG R03898.

Genes: WP_005678860.1, WP_032855417.1, WP_005678856.1, WP_005679673.1, WP_085959281.1